One subsystem of SRR9219813.asm1 (Gibbons-Lab/2021_microbiome_course_data), a genome-scale metabolic model of an organism or community that the file does not name: 51 reactions and 51 genes.
The model file names no subsystems; reactions are grouped by the subsystem or pathway that their identifiers have in BiGG, VMH, KEGG or MetaCyc, so a group may be only a fragment of its pathway.

1. L arabinitol transport via passive diffusion
   L Arabinitol [extracellular space] <=> L Arabinitol [cytosol]

2. 4 aminobutyrate reversible transport in via proton symport
   4-Aminobutanoate [extracellular space] + H+ [extracellular space] => 4-Aminobutanoate [cytosol] + H+ [cytosol]
   Genes: k141_24_17

3. Acetaldehyde reversible transport
   Acetaldehyde [extracellular space] <=> Acetaldehyde [cytosol]
   Genes: none (spontaneous)

4. N-acetyl-D-mannosamine transport via PTS
   N-Acetyl-D-mannosamine [extracellular space] + Phosphoenolpyruvate [cytosol] => N-Acetyl-D-mannosamine 6-phosphate [cytosol] + Pyruvate [cytosol]
   Genes: k141_21_76 or (k141_61_18 and k141_61_19)

5. N-acetylneuraminate proton symport
   N-Acetylneuraminate [extracellular space] + H+ [extracellular space] => N-Acetylneuraminate [cytosol] + H+ [cytosol]
   Genes: k141_41_49

6. L alanine reversible transport via proton symport
   L-Alanine [extracellular space] + H+ [extracellular space] => L-Alanine [cytosol] + H+ [cytosol]
   Genes: k141_21_181

7. Alanine-Sodium symporter
   L-Alanine [extracellular space] + Sodium [extracellular space] => L-Alanine [cytosol] + Sodium [cytosol]
   Genes: k141_21_181 or k141_67_10

8. L arganine reversible transport via proton symport
   L-Arginine [extracellular space] + H+ [extracellular space] => L-Arginine [cytosol] + H+ [cytosol]
   Genes: k141_67_10

9. ARGtiDF
   L-Arginine [extracellular space] <=> L-Arginine [cytosol]
   Genes: k141_67_10

10. D-aspartate transport, extracellular
   D-Aspartate [cytosol] <=> D-Aspartate [extracellular space]

11. Biotin uptake
   Biotin [extracellular space] + H+ [extracellular space] => Biotin [cytosol] + H+ [cytosol]
   Genes: k141_21_162

12. CAATPS
   ATP [cytosol] + 2 Calcium [cytosol] + H2O [cytosol] => ADP [cytosol] + 2 Calcium [extracellular space] + H+ [extracellular space] + Phosphate [cytosol]
   Genes: k141_13_103

13. Citrate reversible transport via symport
   Citrate [extracellular space] + H+ [extracellular space] => Citrate [cytosol] + H+ [cytosol]
   Genes: k141_49_115

14. Citrate transport via sodium symport
   Citrate [extracellular space] + Sodium [extracellular space] => Citrate [cytosol] + Sodium [cytosol]
   Genes: k141_49_115

15. CO2 transporter via diffusion
   CO2 [extracellular space] <=> CO2 [cytosol]
   Genes: none (spontaneous)

16. L cysteine reversible transport via proton symport
   L-Cysteine [extracellular space] + H+ [extracellular space] => L-Cysteine [cytosol] + H+ [cytosol]
   Genes: k141_41_29

17. Cytidine transport in via sodium symport
   Cytidine [extracellular space] + Sodium [extracellular space] => Cytidine [cytosol] + Sodium [cytosol]
   Genes: k141_51_148

18. Deoxyadenosine transport in via proton symport
   Deoxyadenosine [extracellular space] + H+ [extracellular space] => Deoxyadenosine [cytosol] + H+ [cytosol]
   Genes: k141_51_148

19. Deoxycytidine transport in via proton symport
   Deoxycytidine [extracellular space] + H+ [extracellular space] => Deoxycytidine [cytosol] + H+ [cytosol]
   Genes: k141_51_148

20. Deoxyguanosine transport in via proton symport
   Deoxyguanosine [extracellular space] + H+ [extracellular space] => Deoxyguanosine [cytosol] + H+ [cytosol]
   Genes: k141_51_148

21. Deoxyinosine transport in via proton symport
   Deoxyinosine [extracellular space] + H+ [extracellular space] => Deoxyinosine [cytosol] + H+ [cytosol]
   Genes: k141_51_148

22. Deoxyribose transport via ABC system
   ATP [cytosol] + Deoxyribose [extracellular space] + H2O [cytosol] => ADP [cytosol] + Deoxyribose [cytosol] + H+ [cytosol] + Phosphate [cytosol]
   Genes: k141_47_88 or (k141_21_62 and k141_47_88)

23. Deoxyuridine transport in via proton symport
   Deoxyuridine [extracellular space] + H+ [extracellular space] => Deoxyuridine [cytosol] + H+ [cytosol]
   Genes: k141_51_148

24. Iron  II  transport
   Fe2+ [extracellular space] => Fe2+ [cytosol]
   Genes: k141_11_18 or k141_40_79 or k141_47_43 or k141_47_44 or k141_51_70 or k141_85_22

25. Transport of N-Formimidoyl-L-Glutamate
   N-Formimidoyl-L-glutamate [cytosol] <=> N-Formimidoyl-L-glutamate [extracellular space]

26. Formate transport via diffusion
   Formate [cytosol] => Formate [extracellular space]
   Genes: k141_2_68

27. Fructose transport via PEP:Pyr PTS (f6p generating)
   D-Fructose [extracellular space] + Phosphoenolpyruvate [cytosol] => D-Fructose 6-phosphate [cytosol] + Pyruvate [cytosol]
   Genes: k141_41_76 or (k141_40_95 and k141_41_76) or (k141_47_28 and k141_49_154) or (k141_40_93 and k141_40_95 and k141_70_70) or (k141_40_96 and k141_70_70 and k141_70_71) or (k141_47_151 and k141_70_70 and k141_70_71) or (k141_70_69 and k141_70_70 and k141_70_71)

28. Glyceraldehyde facilitated diffusion
   D-Glyceraldehyde [extracellular space] <=> D-Glyceraldehyde [cytosol]
   Genes: k141_11_7

29. Glycerol transport via channel
   Glycerol [cytosol] <=> Glycerol [extracellular space]
   Genes: k141_11_7 or k141_21_154

30. Glycine reversible transport via proton symport
   Glycine [extracellular space] + H+ [extracellular space] => Glycine [cytosol] + H+ [cytosol]
   Genes: k141_21_181 or k141_67_32

31. Guanine reversible transport via proton symport
   Guanine [extracellular space] + H+ [extracellular space] => Guanine [cytosol] + H+ [cytosol]
   Genes: k141_2_9 or k141_37_23

32. H2O transport via diffusion
   H2O [extracellular space] <=> H2O [cytosol]
   Genes: k141_11_7 (can also be spontaneous)

33. Hypoxanthine reversible transport via proton symport
   H+ [extracellular space] + Hypoxanthine [extracellular space] => H+ [cytosol] + Hypoxanthine [cytosol]
   Genes: k141_2_9 or k141_37_23

34. Potassium reversible transport  via proton symport
   H+ [extracellular space] + Potassium [extracellular space] => H+ [cytosol] + Potassium [cytosol]
   Genes: k141_49_82 or (k141_40_9 and k141_47_105) or (k141_40_9 and k141_49_82)

35. LYStiDF
   L-Lysine [extracellular space] <=> L-Lysine [cytosol]
   Genes: k141_67_10

36. Maltose transport in via proton symport
   H+ [extracellular space] + Maltose [extracellular space] => H+ [cytosol] + Maltose [cytosol]
   Genes: k141_41_49

37. D mannose transport in via proton symport
   H+ [extracellular space] + D-Mannose [extracellular space] => H+ [cytosol] + D-Mannose [cytosol]
   Genes: k141_41_49

38. Sodium proton antiporter  HNA is 11
   H+ [extracellular space] + Sodium [cytosol] => H+ [cytosol] + Sodium [extracellular space]
   Genes: k141_10_97 or k141_13_66 or k141_24_15 or k141_51_201

39. Ammonia reversible transport
   Ammonium [extracellular space] <=> Ammonium [cytosol]
   Genes: k141_11_7 or k141_24_20

40. NMN permease
   NMN [extracellular space] => NMN [cytosol]

41. L proline reversible transport via proton symport
   H+ [extracellular space] + L-Proline [extracellular space] => H+ [cytosol] + L-Proline [cytosol]
   Genes: k141_21_181 or k141_9_29

42. Spermidine transport in via proton antiport
   H+ [extracellular space] + Spermidine [cytosol] => H+ [cytosol] + Spermidine [extracellular space]
   Genes: k141_1_12

43. Succinate transport via proton symport
   H+ [extracellular space] + Succinate [extracellular space] => H+ [cytosol] + Succinate [cytosol]
   Genes: k141_41_29

44. Sucrose transport in via proton symport
   H+ [extracellular space] + Sucrose [extracellular space] => H+ [cytosol] + Sucrose [cytosol]
   Genes: k141_41_49

45. Thymidine transport in via sodium symport
   Sodium [extracellular space] + Thymidine [extracellular space] => Sodium [cytosol] + Thymidine [cytosol]
   Genes: k141_51_148

46. Uracil transport via facilated diffusion
   Uracil [extracellular space] <=> Uracil [cytosol]
   Genes: k141_51_84

47. Urea transport via facilitate diffusion
   Urea [extracellular space] <=> Urea [cytosol]
   Genes: k141_11_7

48. Uridine transport in via proton symport
   H+ [extracellular space] + Uridine [extracellular space] => H+ [cytosol] + Uridine [cytosol]
   Genes: k141_51_148

49. D xylose reversible transport
   D-Xylose [extracellular space] <=> D-Xylose [cytosol]
   Genes: k141_67_40 or (k141_40_95 and k141_47_151 and k141_47_37 and k141_47_38)

50. Ornithine transport via diffusion
   Ornithine [extracellular space] <=> Ornithine [cytosol]
   Genes: k141_67_10

51. Putrescine/ornithine antiporter
   Ornithine [cytosol] + Putrescine [extracellular space] <=> Ornithine [extracellular space] + Putrescine [cytosol]
   Genes: k141_51_63

Subsystem: Transport, extracellular